Pathway: Porphyrin metabolism - Alteromonas mediterranea U4
KEGG pathway amal00860
Organism: Alteromonas mediterranea U4 (Prokaryotes > Bacteria > other Gammaproteobacteria > Alteromonas)
Genes are placed on KEGG's reference pathway by orthology. The organism may not use every step.
Class: Metabolism > Metabolism of cofactors and vitamins

[Heme biosynthesis, plants and bacteria, glutamate => heme (module M00121, complete in this genome)]
1) L-Glutamate => L-Glutamyl-tRNA(Glu). tRNA(Glu) + L-Glutamate + ATP <=> L-Glutamyl-tRNA(Glu) + Diphosphate + AMP (R05578, EC 6.1.1.17). Catalysed by glutamyl-tRNA synthetase: gltX (I607_06490).
2) L-Glutamyl-tRNA(Glu) => (S)-4-Amino-5-oxopentanoate. L-Glutamyl-tRNA(Glu) + NADPH + H+ <=> (S)-4-Amino-5-oxopentanoate + tRNA(Glu) + NADP+ (R04109, EC 1.2.1.70). Catalysed by glutamyl-tRNA reductase: I607_06945.
3) (S)-4-Amino-5-oxopentanoate => 5-Aminolevulinate. 5-Aminolevulinate <=> (S)-4-Amino-5-oxopentanoate (R02272, EC 5.4.3.8). Catalysed by glutamate-1-semialdehyde 2,1-aminomutase: I607_02150.
4) 5-Aminolevulinate => Porphobilinogen. 2 5-Aminolevulinate <=> Porphobilinogen + 2 H2O (R00036, EC 4.2.1.24). Catalysed by porphobilinogen synthase: I607_02535.
5) Porphobilinogen => Hydroxymethylbilane. 4 Porphobilinogen + H2O <=> Hydroxymethylbilane + 4 Ammonia (R00084, EC 2.5.1.61). Catalysed by hydroxymethylbilane synthase: hemC (I607_00640).
6) Hydroxymethylbilane => Uroporphyrinogen III. Hydroxymethylbilane <=> Uroporphyrinogen III + H2O (R03165, EC 4.2.1.75). Catalysed by uroporphyrinogen-III synthase: I607_00635.
7) Uroporphyrinogen III => Coproporphyrinogen III. Uroporphyrinogen III <=> Coproporphyrinogen III + 4 CO2 (R03197, EC 4.1.1.37). Catalysed by uroporphyrinogen decarboxylase: hemE (I607_17770).
8) Coproporphyrinogen III => Protoporphyrinogen IX. Coproporphyrinogen III + Oxygen <=> Protoporphyrinogen IX + 2 CO2 + 2 H2O (R03220, EC 1.3.3.3). Catalysed by coproporphyrinogen III oxidase: I607_00130. Alternatively: Coproporphyrinogen III + 2 S-Adenosyl-L-methionine <=> Protoporphyrinogen IX + 2 CO2 + 2 L-Methionine + 2 5'-Deoxyadenosine (R06895, EC 1.3.98.3). Catalysed by oxygen-independent coproporphyrinogen III oxidase: I607_11115.
9) Protoporphyrinogen IX => Protoporphyrin. Protoporphyrinogen IX + 3 Acceptor <=> Protoporphyrin + 3 Reduced acceptor (R12605, EC 1.3.99.-). Catalysed by protoporphyrinogen IX oxidase: I607_15155.
10) Protoporphyrin => Heme. Protoporphyrin + Fe2+ <=> Heme + 2 H+ (R00310, EC 4.98.1.1). Catalysed by protoporphyrin/coproporphyrin ferrochelatase: I607_17705.

[Siroheme biosynthesis, glutamyl-tRNA => siroheme (module M00846, complete in this genome)]
1) L-Glutamyl-tRNA(Glu) => (S)-4-Amino-5-oxopentanoate. Reaction R04109 (I607_06945), as in step 2 of module M00121.
2) (S)-4-Amino-5-oxopentanoate => 5-Aminolevulinate. Reaction R02272 (I607_02150), as in step 3 of module M00121.
3) 5-Aminolevulinate => Porphobilinogen. Reaction R00036 (I607_02535), as in step 4 of module M00121.
4) Porphobilinogen => Hydroxymethylbilane. Reaction R00084 (hemC), as in step 5 of module M00121.
5) Hydroxymethylbilane => Uroporphyrinogen III. Reaction R03165 (I607_00635), as in step 6 of module M00121.
6) Uroporphyrinogen III => Precorrin 2. 2 S-Adenosyl-L-methionine + Uroporphyrinogen III <=> 2 S-Adenosyl-L-homocysteine + Precorrin 2 (R03194, EC 2.1.1.107). Catalysed by uroporphyrin-III C-methyltransferase / precorrin-2 dehydrogenase / sirohydrochlorin ferrochelatase: I607_03035; uroporphyrin-III C-methyltransferase: I607_03225; uroporphyrin-III C-methyltransferase: I607_00630.
7) Precorrin 2 => Sirohydrochlorin. Precorrin 2 + NAD+ <=> Sirohydrochlorin + NADH + H+ (R03947, EC 1.3.1.76). Catalysed by uroporphyrin-III C-methyltransferase / precorrin-2 dehydrogenase / sirohydrochlorin ferrochelatase: I607_03035.
8) Sirohydrochlorin => Siroheme. Siroheme + 2 H+ <=> Fe2+ + Sirohydrochlorin (R02864, EC 4.99.1.4). Catalysed by uroporphyrin-III C-methyltransferase / precorrin-2 dehydrogenase / sirohydrochlorin ferrochelatase: I607_03035.

[Further reactions]
* Hydrogenobyrinate a,c diamide => Cob(II)yrinate a,c diamide. Hydrogenobyrinate a,c diamide + Cobalt ion + ATP + H2O <=> Cob(II)yrinate a,c diamide + Orthophosphate + ADP + H+ (R05227, EC 6.6.1.2). Catalysed by cobaltochelatase CobS: I607_13860.
* Cob(II)yrinate a,c diamide => Adenosyl cobyrinate a,c diamide. 2 ATP + 2 Cob(II)yrinate a,c diamide + [Reduced NADPH---hemoprotein reductase] <=> 2 Triphosphate + 2 Adenosyl cobyrinate a,c diamide + [Oxidized NADPH---hemoprotein reductase] (R12184, EC 2.5.1.17). Catalysed by cob(I)alamin adenosyltransferase: I607_07615.
* Adenosyl cobyrinate hexaamide => Adenosyl cobinamide. ATP + Adenosyl cobyrinate hexaamide + (R)-1-Aminopropan-2-ol <=> ADP + Orthophosphate + Adenosyl cobinamide (R07302, EC 6.3.1.10). Catalysed by adenosylcobinamide-phosphate synthase: I607_15020.
* Adenosyl cobyrinate hexaamide => Adenosyl cobinamide phosphate. Adenosyl cobyrinate hexaamide + D-1-Aminopropan-2-ol O-phosphate + ATP <=> Adenosyl cobinamide phosphate + ADP + Orthophosphate (R06529, EC 6.3.1.10). Catalysed by adenosylcobinamide-phosphate synthase: I607_15020.
* Coproporphyrin III => Fe-coproporphyrin III. Fe-coproporphyrin III + 2 H+ <=> Coproporphyrin III + Fe2+ (R11329, EC 4.99.1.9). Catalysed by protoporphyrin/coproporphyrin ferrochelatase: I607_17705.
* Cob(I)yrinate a,c diamide => Adenosyl cobyrinate a,c diamide. Cob(I)yrinate a,c diamide + ATP <=> Adenosyl cobyrinate a,c diamide + Triphosphate (R05220, EC 2.5.1.17). Catalysed by cob(I)alamin adenosyltransferase: I607_07615.
* Uroporphyrinogen I => Coproporphyrinogen I. Uroporphyrinogen I <=> Coproporphyrinogen I + 4 CO2 (R04972, EC 4.1.1.37). Catalysed by uroporphyrinogen decarboxylase: hemE.
* Fe2+ => Fe3+. Oxygen + 4 Fe2+ + 4 H+ <=> 4 Fe3+ + 2 H2O (R00078, EC 1.16.3.1). Catalysed by bacterioferritin: I607_10095, I607_10100.
* Heme => Heme O. Heme + H2O + trans,trans-Farnesyl diphosphate <=> Heme O + Diphosphate (R07411, EC 2.5.1.141). Catalysed by heme o synthase: I607_18245, I607_18735.
* Heme O => Heme A. Heme O + H2O + 2 Acceptor <=> Heme A + 2 Reduced acceptor (R07412, EC 1.17.99.9). Catalysed by heme a synthase: I607_18740.
* Heme => Biliverdin-IX-delta + Fe2+. Heme + 3 Reduced acceptor + 3 Oxygen <=> Biliverdin-IX-delta + CO + Fe2+ + 3 Acceptor + 3 H2O (R11816, EC 1.14.99.58). Catalysed by heme oxygenase (biliverdin-IX-beta and delta-forming): I607_15445.
* Heme => Biliverdin-IX-beta + Fe2+. Heme + 3 Reduced acceptor + 3 Oxygen <=> Biliverdin-IX-beta + CO + Fe2+ + 3 Acceptor + 3 H2O (R11817, EC 1.14.99.58). Catalysed by heme oxygenase (biliverdin-IX-beta and delta-forming): I607_15445.
* Cob(I)alamin => Cobamide coenzyme. ATP + Cob(I)alamin <=> Triphosphate + Cobamide coenzyme (R01492, EC 2.5.1.17). Catalysed by cob(I)alamin adenosyltransferase: I607_07615.
* Cobinamide => Adenosyl cobinamide. ATP + Cobinamide <=> Triphosphate + Adenosyl cobinamide (R07268, EC 2.5.1.17). Catalysed by cob(I)alamin adenosyltransferase: I607_07615.

[Modules complete in this genome]
* Heme biosynthesis, plants and bacteria, glutamate => heme (M00121)
* Siroheme biosynthesis, glutamyl-tRNA => siroheme (M00846)
